A KEGG organism pathway
Organism: Sporosarcina ureilytica (Prokaryotes > Bacteria > Bacilli > Sporosarcina)
Projected from a reference pathway through KEGG orthologs, so not all of it need apply to this organism.

## Reaction sequence 1 (genes listed for only part of it)
1) Nitrate => Nitrite. Nitrite + Acceptor + H2O <=> Nitrate + Reduced acceptor (R00798, EC 1.7.99.-). Catalysed by nitrate reductase / nitrite oxidoreductase, alpha subunit: BI350_16370; nitrate reductase / nitrite oxidoreductase, beta subunit: BI350_16365; nitrate reductase gamma subunit: BI350_16355. Alternatively: Nitrate + Hydroquinone <=> Nitrite + Quinone + H2O (R09497, EC 1.7.5.1). Catalysed by nitrate reductase / nitrite oxidoreductase, alpha subunit: BI350_16370; nitrate reductase / nitrite oxidoreductase, beta subunit: BI350_16365; nitrate reductase gamma subunit: BI350_16355.
2) Nitrite => Ammonia. Reaction R00787 or R05712. No gene is listed for this step.

## Further reactions
- Nitrous oxide => Nitrogen. Nitrogen + 2 Ferricytochrome c + H2O <=> Nitrous oxide + 2 Ferrocytochrome c + 2 H+ (R02804, EC 1.7.2.4). Catalysed by nitrous-oxide reductase: BI350_00560.

Name of this pathway: Nitrogen cycle - Sporosarcina ureilytica
KEGG pathway surl01310
Class: Pathway map

This map is essentially the same as map00910 Nitrogen metabolism, but an emphasis here is how chemical compounds are transformed as a biogeochemical cycle and how different microorganisms are involved in specific transformation processes represented by KEGG module M numbers. They include: nitrogen fixation of converting atmospheric nitrogen to ammonia by diazotrophs, such as Rhizobium and Klebsiella, nitrification or oxidation of ammonia to nitrite and nitrate by denitrifying bacteria, such as Nitrosospira, denitrification or reduction of nitrate ultimately to molecular nitrogen by denitrifying bacteria, such as Pseudomonas, dissimilatory nitrate reduction from nitrate to ammonia by many bacteria including Enterobacteria, and annamox or anaerobic ammonium oxidation for conversion of nitrite and ammonium ion directly to molecular nitrogen by certain Planctomycetota. In the nitrogen cycle, eukaryotes are involved only in the energy-consuming assimilatory nitrate reduction. More details of organism groups responsible for each transformation step can be viewed from Taxonomy mapping.
